One subsystem of AGORA2 Streptococcus agalactiae FSL S3 001, a genome-scale metabolic model of Streptococcus agalactiae FSL S3 001, version 2.01: 4 reactions and 1 gene.

1. GD1b synthase
   CMP-N-acetyl-beta-neuraminate(2-) + ganglioside GM1 ⇌ CMP + GD1b + H+  (cytosol)
   Genes: SAG0047_RS117805

2. GD2 synthase
   N-Acetyl-D-galactosaminyl-1,4-beta-N-acetylneuraminyl-2,3-alpha-D- galactosyl-1,4-beta-D-glucosylceramide + CMP-N-acetyl-beta-neuraminate(2-) ⇌ CMP + GD2 + H+  (cytosol)
   Genes: SAG0047_RS117805

3. GQ1 synthase
   CMP-N-acetyl-beta-neuraminate(2-) + GT1a ⇌ CMP + GQ1 + H+  (cytosol)
   Genes: SAG0047_RS117805

4. GT1b synthase
   CMP-N-acetyl-beta-neuraminate(2-) + N-acetylneuraminosyl-D-galactosyl-N-acetyl-D-galactosaminyl-(N-acetylneuraminosyl)-D-galactosyl-D-glucosylceramide dianion ⇌ CMP + GT1b + H+  (cytosol)
   Genes: SAG0047_RS117805

Subsystem: O-glycan degradation